Arginine and proline metabolism in Bordetella parapertussis (strain 12822 / ATCC BAA-587 / NCTC 13253)
Subsystem of Path2Models BMID000000141341, a genome-scale metabolic model of Bordetella parapertussis (strain 12822 / ATCC BAA-587 / NCTC 13253). It holds 57 reactions and 90 genes.
The model assigns no subsystems; reactions are grouped by the KEGG pathway of their KEGG reaction, so a group may be only a fragment of its pathway. Arrows are two-way because the pipeline did not curate directions.

1. 2-(Nomega-L-arginino)succinate arginine-lyase (fumarate-forming) (MNXR782_i), EC 4.3.2.1
   L-argininium(1+) + fumarate(2-) <=> (N(omega)-L-arginino)succinate(1-)  (intracellular)
   Genes: BPP1433 or BPP3419 or MetaCyc_BPP1433_MONOMER or MetaCyc_BPP3419_MONOMER

2. L-Citrulline:L-aspartate ligase (AMP-forming) (MNXR783_i), EC 6.3.4.5
   H(+) + diphosphate(3-) + AMP + (N(omega)-L-arginino)succinate(1-) <=> L-citrulline zwitterion + ATP + L-aspartate(1-)  (intracellular)
   Genes: BPP2541 or MetaCyc_BPP2541_MONOMER

3. N-acetyl-L-citrulline amidohydrolase (MNXR8886_i), EC 3.5.1.16, 3.5.1.-
   H2O + N-acetyl-L-citrullinate <=> L-citrulline zwitterion + acetate  (intracellular)
   Genes: BPP3324

4. N2-Acetyl-L-ornithine amidohydrolase (MNXR437_i), EC 3.5.1.14, 3.5.1.16
   H2O + N(2)-acetyl-L-ornithine zwitterion <=> L-ornithinium(1+) + acetate  (intracellular)
   Genes: BPP3324 or BPP3953 or MetaCyc_BPP3324_MONOMER

5. L-Arginine amidinohydrolase (MNXR780_i), EC 3.5.3.1
   H2O + L-argininium(1+) <=> L-ornithinium(1+) + urea  (intracellular)
   Genes: BPP0749 or MetaCyc_BPP1203_MONOMER or MetaCyc_BPP0749_MONOMER

6. N2-Acetyl-L-ornithine:L-glutamate N-acetyltransferase (MNXR33559_i), EC 2.3.1.35
   L-ornithinium(1+) + N-acetyl-L-glutamate(2-) <=> N(2)-acetyl-L-ornithine zwitterion + L-glutamate  (intracellular)
   Genes: BPP3953 or BPP3324 or MetaCyc_BPP3953_MONOMER

7. N2-Acetyl-L-ornithine:2-oxoglutarate aminotransferase (MNXR30610_i), EC 2.6.1.11
   2-oxoglutarate + N(2)-acetyl-L-ornithine zwitterion <=> 2-acetamido-5-oxopentanoate + L-glutamate  (intracellular)
   Genes: BPP2543 or BPP4365 or MetaCyc_BPP2543_MONOMER

8. N-acetyl-L-glutamate-5-semialdehyde:NADP+ 5-oxidoreductase (phosphrylating) (MNXR571_i), EC 1.2.1.38
   H(+) + N-acetyl-L-gamma-glutamyl phosphate(3-) + NADPH <=> 2-acetamido-5-oxopentanoate + NADP(+) + phosphate  (intracellular)
   Genes: BPP3882 or MetaCyc_BPP3882_MONOMER

9. L-Glutamate:NADP+ oxidoreductase (deaminating) (MNXR33333_i), EC 1.4.1.13, 1.4.1.2, 1.4.1.3, 1.4.1.4
   H2O + NADP(+) + L-glutamate <=> H(+) + NH4(+) + 2-oxoglutarate + NADPH  (intracellular)
   Genes: BPP1568 or BPP1801 or BPP3169 or BPP4253 or BPP4254 or MetaCyc_BPP1568_MONOMER

10. L-glutamate:NAD+ oxidoreductase (deaminating) (MNXR32818_i), EC 1.4.1.2, 1.4.1.3, 1.4.1.4
   H2O + NAD(+) + L-glutamate <=> H(+) + NADH(2-) + NH4(+) + 2-oxoglutarate  (intracellular)
   Genes: BPP1568 or BPP1801 or BPP3169 or BPP4253 or BPP4254

11. L-Ornithine:2-oxo-acid aminotransferase (MNXR32762_i), EC 2.6.1.13
   L-ornithinium(1+) + 2-oxoglutarate <=> L-glutamic 5-semialdehyde zwitterion + L-glutamate  (intracellular)
   Genes: BPP0748 or MetaCyc_BPP0748_MONOMER

12. L-Glutamate 5-semialdehyde:NAD+ oxidoreductase (MNXR32297_i), EC 1.5.1.12
   H2O + L-glutamic 5-semialdehyde zwitterion + NAD(+) <=> 2 H(+) + NADH(2-) + L-glutamate  (intracellular)
   Genes: BPP2579

13. L-Glutamate:ammonia ligase (ADP-forming) (MNXR32767_i), EC 6.3.1.2
   H(+) + L-glutamine zwitterion + ADP + phosphate <=> NH4(+) + ATP + L-glutamate  (intracellular)
   Genes: BPP2988 or MetaCyc_BPP2988_MONOMER

14. (S)-1-pyrroline-5-carboxylate:NAD+ oxidoreductase (MNXR32068_i), EC 1.5.1.-, 1.5.1.12
   2 H2O + (S)-1-pyrroline-5-carboxylate + NAD(+) <=> H(+) + NADH(2-) + L-glutamate  (intracellular)
   Genes: BPP2579 or MetaCyc_BPP2579_MONOMER

15. (S)-1-pyrroline-5-carboxylate:NADP+ oxidoreductase (MNXR32829_i), EC 1.5.1.12
   2 H2O + (S)-1-pyrroline-5-carboxylate + NADP(+) <=> H(+) + NADPH + L-glutamate  (intracellular)
   Genes: BPP2579

16. acetyl-CoA:L-glutamate N-acetyltransferase (MNXR30582_i), EC 2.1.4.1, 2.3.1.1
   H(+) + CoA + N-acetyl-L-glutamate(2-) <=> acetyl-CoA(4-) + L-glutamate  (intracellular)
   Genes: BPP1704 or BPP3953 or MetaCyc_BPP1704_MONOMER or MetaCyc_BPP3953_MONOMER

17. L-erythro-4-hydroxyglutamate:2-oxoglutarate aminotransferase (MNXR59766_i), EC 2.6.1.1, 2.6.1.23
   2-oxoglutarate + 4-hydroxy-L-glutamate(1-) <=> L-glutamate + D-4-hydroxy-2-oxoglutarate  (intracellular)
   Genes: BPP1801 or BPP3169 or BPP0167 or BPP0330

18. D-Aspartate:2-oxoglutarate aminotransferase (MNXR59767_i), EC 2.6.1.21
   4-hydroxy-L-glutamate(1-) + oxaloacetate <=> D-4-hydroxy-2-oxoglutarate + D-aspartate(1-)  (intracellular)
   Genes: BPP0167 or BPP0330 or BPP1801 or BPP3169

19. ATP:L-glutamate 5-phosphotransferase (MNXR32778_i), EC 2.7.2.11
   ATP + L-glutamate <=> L-gamma-glutamyl phosphate(2-) + ADP  (intracellular)
   Genes: BPP0308 or MetaCyc_BPP0308_MONOMER

20. L-glutamate-5-semialdehyde:NADP+ 5-oxidoreductase (phosphorylating) (MNXR2454_i), EC 1.2.1.41
   H(+) + L-gamma-glutamyl phosphate(2-) + NADPH <=> L-glutamic 5-semialdehyde zwitterion + NADP(+) + phosphate  (intracellular)
   Genes: BPP1728 or MetaCyc_BPP1728_MONOMER

21. R03314 (MNXR2453_i)
   H(+) + H2O + (S)-1-pyrroline-5-carboxylate <=> L-glutamic 5-semialdehyde zwitterion  (intracellular)

22. L-Proline:NADP+ 5-oxidoreductase (MNXR55820_i), EC 1.5.1.2
   2 H(+) + (S)-1-pyrroline-5-carboxylate + NADPH <=> L-proline + NADP(+)  (intracellular)
   Genes: BPP1311 or BPP2943 or BPP2579 or MetaCyc_BPP2943_MONOMER or MetaCyc_BPP1311_MONOMER

23. trans-4-Hydroxy-L-proline:NADP+ 5-oxidoreductase (MNXR3012_i), EC 1.5.1.12, 1.5.1.2
   H(+) + H(+) + NADPH + 1-pyrroline-3-hydroxy-5-carboxylate <=> NADP(+) + trans-4-hydroxy-L-proline zwitterion  (intracellular)
   Genes: BPP1311 or BPP2943

24. trans-4-Hydroxy-L-proline:NAD+ 5-oxidoreductase (MNXR3011_i), EC 1.5.1.12, 1.5.1.2
   H(+) + H(+) + NADH(2-) + 1-pyrroline-3-hydroxy-5-carboxylate <=> NAD(+) + trans-4-hydroxy-L-proline zwitterion  (intracellular)
   Genes: BPP1311 or BPP2943

25. trans-4-Hydroxy-L-proline:(acceptor) oxidoreductase (MNXR59472_i), EC 1.5.-.-, 1.5.1.12, 1.5.99.8
   H(+) + FADH2 + 1-pyrroline-3-hydroxy-5-carboxylate <=> trans-4-hydroxy-L-proline zwitterion + FAD  (intracellular)
   Genes: BPP1311 or BPP2943

26. L-Proline:NAD+ 5-oxidoreductase (MNXR4062_i), EC 1.5.1.2, 1.5.99.8
   H(+) + H(+) + NADH(2-) + (S)-1-pyrroline-5-carboxylate <=> L-proline + NAD(+)  (intracellular)
   Genes: BPP1311 or BPP2943 or BPP2579

27. L-1-Pyrroline-3-hydroxy-5-carboxylate:NAD+ oxidoreductase (MNXR26532_i), EC 1.5.1.-, 1.5.1.12
   2 H2O + NAD(+) + 1-pyrroline-3-hydroxy-5-carboxylate <=> H(+) + NADH(2-) + 4-hydroxy-L-glutamate(1-)  (intracellular)
   Genes: BPP2579

28. L-1-Pyrroline-3-hydroxy-5-carboxylate:NADP+ oxidoreductase (MNXR26535_i), EC 1.5.1.12
   2 H2O + NADP(+) + 1-pyrroline-3-hydroxy-5-carboxylate <=> H(+) + 4-hydroxy-L-glutamate(1-) + NADPH  (intracellular)
   Genes: BPP2579

29. L-erythro-4-Hydroxyglutamate:NAD+ oxidoreductase (MNXR54919_i), EC 1.5.1.12, 1.5.99.8
   H2O + L-4-hydroxyglutamate semialdehyde + NAD(+) <=> 2 H(+) + NADH(2-) + 4-hydroxy-L-glutamate(1-)  (intracellular)
   Genes: BPP2579

30. R07417 (MNXR17281_i), EC 1.2.1.-
   H(+) + H(+) + NADH(2-) + 4-(L-gamma-glutamylamino)butanoate <=> gamma-glutamyl-gamma-aminobutyraldehyde + H2O + NAD(+)  (intracellular)
   Genes: BPP1569 or BPP2426

31. R07418 (MNXR2598_i), EC 1.2.1.-
   2 H(+) + 4-(L-gamma-glutamylamino)butanoate + NADPH <=> gamma-glutamyl-gamma-aminobutyraldehyde + H2O + NADP(+)  (intracellular)
   Genes: BPP1569 or BPP2426

32. 4-Aminobutyraldehyde:NAD+ oxidoreductase (MNXR14923_i), EC 1.2.1.3
   H2O + 4-ammoniobutanal + NADP(+) <=> 2 H(+) + 4-aminobutanoate + NADPH  (intracellular)
   Genes: BPP0670 or BPP1323 or BPP2166 or BPP4173 or BPP4379

33. 4-aminobutanal:NAD+ 1-oxidoreductase (MNXR337_i), EC 1.2.1.-, 1.2.1.19, 1.2.1.3
   H2O + 4-ammoniobutanal + NAD(+) <=> 2 H(+) + NADH(2-) + 4-aminobutanoate  (intracellular)
   Genes: BPP0670 or BPP1323 or BPP2166 or BPP4173 or BPP4379

34. N4-Acetylaminobutanal:NAD+ oxidoreductase (MNXR3689_i), EC 1.2.1.3
   2 H(+) + NADH(2-) + 4-acetamidobutanoate <=> 4-acetamidobutanal + H2O + NAD(+)  (intracellular)
   Genes: BPP0670 or BPP1323 or BPP2166 or BPP4173 or BPP4379 or MetaCyc_BPP1323_MONOMER or MetaCyc_BPP1569_MONOMER or MetaCyc_BPP4173_MONOMER

35. N-succinyl-L-glutamate 5-semialdehyde:NAD+ oxidoreductase (MNXR4831_i), EC 1.2.1.71
   2 H(+) + NADH(2-) + N-(3-carboxylatopropanoyl)-L-glutamate(3-) <=> N-succinyl-L-glutamic 5-semialdehyde(2-) + H2O + NAD(+)  (intracellular)
   Genes: MetaCyc_BPP0670_MONOMER

36. N2-succinyl-L-ornithine:2-oxoglutarate 5-aminotransferase (MNXR32423_i), EC 2.6.1.81
   N(2)-succinyl-L-ornithinate(1-) + 2-oxoglutarate <=> N-succinyl-L-glutamic 5-semialdehyde(2-) + L-glutamate  (intracellular)
   Genes: MetaCyc_BPP4365_MONOMER

37. L-Glutamine amidohydrolase (MNXR32746_i), EC 1.4.1.13, 1.4.7.1, 3.5.1.2, 3.5.1.38, 4.3.3.6, 6.3.5.4, 6.3.5.5
   H2O + L-glutamine zwitterion <=> NH4(+) + L-glutamate  (intracellular)
   Genes: BPP2988

38. N-succinyl-L-glutamate amidohydrolase (MNXR32394_i), EC 3.5.1.96
   succinate(2-) + L-glutamate <=> N-(3-carboxylatopropanoyl)-L-glutamate(3-) + H2O  (intracellular)
   Genes: MetaCyc_BPP1591_MONOMER

39. Urea amidohydrolase (MNXR5297_i), EC 3.5.1.5
   2 H(+) + urea + H2O <=> CO(2) + 2 NH4(+)  (intracellular)
   Genes: BPP3855 or BPP3856 or BPP3858 or MetaCyc_BPP3855_MONOMER or MetaCyc_BPP3856_MONOMER or MetaCyc_BPP3858_MONOMER

40. L-arginine carboxy-lyase (agmatine-forming) (MNXR778_i), EC 4.1.1.19
   H(+) + L-argininium(1+) <=> CO(2) + agmatinium(2+)  (intracellular)
   Genes: BPP0765 or MetaCyc_BPP0765_MONOMER

41. Agmatine amidinohydrolase (MNXR558_i), EC 3.5.3.11
   H2O + agmatinium(2+) <=> urea + putrescine  (intracellular)
   Genes: BPP1203 or BPP2778 or MetaCyc_BPP2778_MONOMER

42. N-Acetylputrescine acetylhydrolase (MNXR6538_i), EC 3.5.1.62
   putrescine + acetate <=> N-acetylputrescinium + H2O  (intracellular)
   Genes: MetaCyc_BPP2429_MONOMER

43. Creatine amidinohydrolase (MNXR7024_i), EC 3.5.3.3
   H2O + creatine zwitterion <=> urea + sarcosine  (intracellular)

44. N-Carbamoylsarcosine amidohydrolase (MNXR6051_i), EC 3.5.1.59
   2 H(+) + N-carbamoylsarcosinate + H2O <=> CO(2) + NH4(+) + sarcosine  (intracellular)

45. carboxyspermidine carboxy-lyase (spermidine-forming) (MNXR61034_i), EC 4.1.1.-, 4.1.1.96
   H(+) + carboxyspermidine <=> spermidine(3+) + CO(2)  (intracellular)
   Genes: BPP3684

46. carboxynorspermidine carboxy-lyase (norspermidine-forming) (MNXR61035_i), EC 4.1.1.-, 4.1.1.96
   H(+) + carboxynorspermidine <=> CO(2) + bis(3-azaniumylpropyl)azanium  (intracellular)
   Genes: BPP3684 or MetaCyc_BPP3684_MONOMER

47. N2-succinyl-L-arginine iminohydrolase (decarboxylating) (MNXR4763_i), EC 2.6.1.69, 3.5.3.23
   2 H(+) + N(2)-(3-carboxylatopropionyl)-L-arginine(1-) + 2 H2O <=> N(2)-succinyl-L-ornithinate(1-) + CO(2) + 2 NH4(+)  (intracellular)

48. ATP:carbamate phosphotransferase (MNXR1064_i), EC 2.7.2.2
   2 H(+) + carbamoyl phosphate(2-) + ADP <=> CO(2) + NH4(+) + ATP  (intracellular)

49. 4-Guanidinobutanamide amidohydrolase (MNXR55041_i), EC 3.5.1.4
   H2O + 4-guanidiniumylbutanamide(1+) <=> 4-guanidinobutanoic acid zwitterion + NH4(+)  (intracellular)
   Genes: BPP1726 or BPP2879 or BPP3676 or BPP4397 or MetaCyc_BPP2879_MONOMER

50. L-ornithine ammonia-lyase (cyclizing; L-proline-forming) (MNXR3985_i), EC 4.3.1.12
   L-ornithinium(1+) <=> L-proline + NH4(+)  (intracellular)
   Genes: BPP1970 or BPP2191 or BPP4178 or MetaCyc_BPP1970_MONOMER or MetaCyc_BPP4178_MONOMER

51. Creatinine iminohydrolase (MNXR5481_i), EC 3.5.4.1, 3.5.4.21
   H(+) + creatinine + H2O <=> NH4(+) + N-methylhydantoin  (intracellular)

52. N-Methylimidazolidine-2,4-dione amidohydrolase (ATP-hydrolysing) (MNXR6117_i), EC 3.5.2.14
   2 H(+) + N-carbamoylsarcosinate + ADP + phosphate <=> N-methylhydantoin + 2 H2O + ATP  (intracellular)
   Genes: BPP0316 or BPP3170 or BPP3171 or BPP3408 or MetaCyc_BPP3170_MONOMER

53. L-proline:(acceptor) oxidoreductase (MNXR56693_i), EC 1.5.99.8
   H(+) + AH2 + (S)-1-pyrroline-5-carboxylate <=> L-proline + an oxidized electron acceptor  (intracellular)
   Genes: BPP2579 or BPP1311 or BPP2943 or MetaCyc_BPP2579_MONOMER

54. R00135 (MNXR59113_i), EC 3.4.11.5
   H2O + a peptide <=> L-proline + a peptide  (intracellular)
   Genes: BPP0504

55. Carbamoyl-phosphate:L-ornithine carbamoyltransferase (MNXR3940_i), EC 2.1.3.3
   H(+) + L-citrulline zwitterion + phosphate <=> L-ornithinium(1+) + carbamoyl phosphate(2-)  (intracellular)
   Genes: MetaCyc_BPP2542_MONOMER

56. ATP:N-acetyl-L-glutamate 5-phosphotransferase (MNXR382_i), EC 2.7.2.8
   ATP + N-acetyl-L-glutamate(2-) <=> N-acetyl-L-gamma-glutamyl phosphate(3-) + ADP  (intracellular)
   Genes: BPP4047 or MetaCyc_BPP4047_MONOMER

57. Creatinine amidohydrolase (MNXR6028_i), EC 3.5.2.10
   creatinine + H2O <=> creatine zwitterion  (intracellular)
   Genes: BPP2136 or MetaCyc_BPP2136_MONOMER